AGORA2 Klebsiella pneumoniae VAKPC309: Phenylalanine metabolism
Organism: Klebsiella pneumoniae VAKPC309
29 reactions and 57 genes.
Reactions are grouped by the subsystem they have in other AGORA2 strains.

1. 3-hydroxycinnamate hydroxylase (3HCINNMH), EC 1.14.13.-
   3-hydroxycinnamic acid + H+ + NADH + O2 => 2,3-dihydroxicinnamic acid + H2O + NAD+  (cytoplasm)
   Genes: HK50_RS12485

2. 2,3-dihydroxycinnamate 1,2-dioxygenase (DHCINDO), EC 1.13.11.16
   2,3-dihydroxicinnamic acid + O2 => H+ + 2-hydroxy-6-ketononatrienedioate  (cytoplasm)
   Genes: HK50_RS12480

3. 2-hydroxy-6-ketononotrienedioate hydrolase (HKNTDH), EC 3.7.1.14
   H2O + 2-hydroxy-6-ketononatrienedioate => Fumarate + H+ + 2-Oxopent-4-enoate  (cytoplasm)
   Genes: HK50_RS12475 or HK50_RS06645

4. 2-oxopent-4-enoate hydratase (OP4ENH), EC 4.2.1.80
   H2O + 2-Oxopent-4-enoate => 4-Hydroxy-2-oxopentanoate  (cytoplasm)
   Genes: WP_002908598.1 or HK50_RS12470

5. 4-hydroxy-2-oxopentanoate aldolase (HOPNTAL), EC 4.1.3.39
   4-Hydroxy-2-oxopentanoate => Acetaldehyde + Pyruvate  (cytoplasm)
   Genes: HK50_RS12460 or WP_004151836.1 or HK50_RS12460 or WP_004151836.1

6. 3-(3-hydroxy-phenyl)propionate hydroxylase (3HPPPNH), EC 1.14.13.-
   3-(3-hydroxy-phenyl)propionate + H+ + NADH + O2 => 3-(2,3-Dihydroxyphenyl)propanoate + H2O + NAD+  (cytoplasm)
   Genes: HK50_RS12485

7. 2,3-dihydroxypheylpropionate 1,2-dioxygenase (HPPPNDO), EC 1.13.11.16
   3-(2,3-Dihydroxyphenyl)propanoate + O2 => H+ + 2-Hydroxy-6-oxonona-2,4-diene-1,9-dioate  (cytoplasm)
   Genes: HK50_RS12480

8. 2-hydroxy-6-ketonona-2,4-dienedioic acid hydrolase (HKNDDH), EC 3.7.1.-
   H2O + 2-Hydroxy-6-oxonona-2,4-diene-1,9-dioate => H+ + 2-Oxopent-4-enoate + Succinate  (cytoplasm)
   Genes: HK50_RS12475 or HK50_RS06645

9. L-Arogenate hydro-lyase (AROH), EC 4.2.1.51
   L-Arogenate + H+ => CO2 + H2O + L-phenylalanine  (cytoplasm)
   Genes: 1284832.3.3258_14.peg

10. Phenylalanine Transaminase (PHETA1), EC 2.6.1.1, 2.6.1.42, 2.6.1.5, 2.6.1.57, 2.6.1.58, 2.6.1.9
   2-Oxoglutarate + L-phenylalanine <=> L-glutamate + keto-phenylpyruvate  (cytoplasm)
   Genes: 1284832.3.2325_21.peg or 1284832.3.3455_21.peg or 1284832.3.3456_21.peg or 1284832.3.4195_16.peg or 1284832.3.4199_21.peg or 1284832.3.4272_20.peg or 1284832.3.4479_21.peg or 1284832.3.4594_16.peg or 1284832.3.564_21.peg or 1284832.3.582_21.peg or 1284832.3.718_21.peg

11. L-arogenate aminotransferase (LAGAT)
   L-Arogenate + 2-Oxoglutarate <=> L-glutamate + Prephenate  (cytoplasm)
   Genes: WP_004174227.1 or HK50_RS08040

12. L-arogenate:2-oxoglutarate aminotransferase (LARGNAT), EC 2.6.1.57
   L-Arogenate + Oxaloacetate <=> L-aspartate + Prephenate  (cytoplasm)
   Genes: 1284832.3.2325_21.peg or 1284832.3.3455_21.peg or 1284832.3.3456_21.peg or 1284832.3.4195_16.peg or 1284832.3.4199_21.peg or 1284832.3.4272_20.peg or 1284832.3.4479_21.peg or 1284832.3.4594_16.peg or 1284832.3.564_21.peg or 1284832.3.582_21.peg or 1284832.3.718_21.peg

13. prephenate dehydratase (PPNDH), EC 4.2.1.51
   H+ + Prephenate => CO2 + H2O + keto-phenylpyruvate  (cytoplasm)
   Genes: 1284832.3.3217_10_13.peg or 1284832.3.3258_14.peg

14. Phenylpyruvate:Oxygen Oxidoreductase (Hydroxylating, Decarboxylating) (PPOR), EC 1.13.11.27
   O2 + keto-phenylpyruvate => 2-Hydroxyphenylacetate + CO2  (cytoplasm)
   Genes: WP_004151843.1 or HK50_RS12525 or HK50_RS12525 or WP_004151843.1

15. L-Phenylalanine Carboxy-Lyase (PHYCBOXL), EC 4.1.1.28, 4.1.1.53
   H+ + L-phenylalanine => CO2 + 2-phenylethanamine  (cytoplasm)
   Genes: WP_004151857.1 or HK50_RS11335

16. L-Phenylalanine ammonia-lyase (PhAL)
   L-phenylalanine <=> trans-Cinnamate + Ammonium  (cytoplasm)
   Genes: HK50_RS08225 or WP_002895420.1

17. 3-deoxy-D-arabino-heptulosonate 7-phosphate synthetase (DDPA), EC 4.1.2.15
   D-Erythrose 4-phosphate + H2O + Phosphoenolpyruvate => 2-Dehydro-3-deoxy-D-arabino-heptonate 7-phosphate + phosphate  (cytoplasm)
   Genes: unknown gene and (HK50_RS08370 or HK50_RS10545 or HK50_RS12710) and unknown gene

18. 3-dehydroquinate synthase (DHQS), EC 4.2.3.4
   2-Dehydro-3-deoxy-D-arabino-heptonate 7-phosphate => 3-Dehydroquinate + phosphate  (cytoplasm)
   Genes: WP_002920264.1 or HK50_RS22140

19. 3-dehydroquinate dehydratase, irreversible (DHQTi), EC 4.2.1.10
   3-Dehydroquinate => 3-Dehydroshikimate + H2O  (cytoplasm)
   Genes: HK50_RS25575 or HK50_RS21840 or WP_002918732.1

20. shikimate dehydrogenase (SHK3Dr), EC 1.1.1.25
   3-Dehydroshikimate + H+ + NADPH <=> NADP+ + Shikimate  (cytoplasm)
   Genes: HK50_RS10865 or HK50_RS12515 or HK50_RS23935 or HK50_RS25565 or WP_002884583.1 or WP_002891619.1 or WP_002908801.1 or HK50_RS19970 or WP_002919126.1 or WP_002888460.1

21. shikimate kinase (SHKK), EC 2.7.1.71
   ATP + Shikimate => ADP + H+ + Shikimate 5-phosphate  (cytoplasm)
   Genes: 1284832.3.471_3.peg or 1284832.3.890_1.peg

22. 3-phosphoshikimate 1-carboxyvinyltransferase (PSCVT), EC 2.5.1.19
   Phosphoenolpyruvate + Shikimate 5-phosphate <=> 5-O-(1-Carboxyvinyl)-3-phosphoshikimate + phosphate  (cytoplasm)
   Genes: 1284832.3.3836_6.peg

23. chorismate synthase (CHORS), EC 4.2.3.5
   5-O-(1-Carboxyvinyl)-3-phosphoshikimate => chorismate + phosphate  (cytoplasm)
   Genes: 1284832.3.4913_9.peg

24. chorismate mutase (CHORM), EC 5.4.99.5
   chorismate => Prephenate  (cytoplasm)
   Genes: 1284832.3.3217_10_13.peg or 1284832.3.3219_10_23.peg

25. Quinate:NAD+ 5-oxidoreductase (QUI5OR)
   NAD+ + Quinate <=> 3-Dehydroquinate + H+ + NADH  (cytoplasm)
   Genes: WP_002907558.1

26. Melilotate 3-monooxygenase (MELTOX), EC 1.14.13.4
   H+ + Melilotate + NADH + O2 => 3-(2,3-Dihydroxyphenyl)propanoate + H2O + NAD+  (cytoplasm)
   Genes: HK50_RS12485

27. Quinate:pyrroloquinoline-quinone 5-oxidoreductase (QUIDH), EC 1.1.99.25
   Pyrroloquinoline-quinone + Quinate => 3-Dehydroquinate + Reduced pyrroloquinoline-quinone  (cytoplasm)
   Genes: HK50_RS22870

28. Phenylacetaldehyde:NAD+ Oxidoreductase Phenylalanine Metabolism Styrene Degradation (r0545), EC 1.2.1.5
   H2O + NAD+ + phenylacetaldehyde => 2 H+ + NADH + phenylacetate  (cytoplasm)
   Genes: WP_004151587.1 or HK50_RS05830

29. Phenylacetate Coenzyme A Ligase (PACCOAL), EC 6.2.1.30
   ATP + CoA + phenylacetate => AMP + phenylacetyl-CoA(4-) + Diphosphate  (cytoplasm)
   Genes: HK50_RS05905

Genes: HK50_RS12485, 1284832.3.3258_14.peg, 1284832.3.3217_10_13.peg, 1284832.3.3219_10_23.peg, 1284832.3.4913_9.peg, HK50_RS08370, HK50_RS10545, HK50_RS12710, HK50_RS12480, WP_002920264.1, HK50_RS22140, HK50_RS25575, HK50_RS21840, WP_002918732.1, HK50_RS12475, HK50_RS06645, HK50_RS12460, WP_004151836.1, WP_004174227.1, HK50_RS08040, 1284832.3.2325_21.peg, 1284832.3.3455_21.peg, 1284832.3.3456_21.peg, 1284832.3.4195_16.peg, 1284832.3.4199_21.peg, 1284832.3.4272_20.peg, 1284832.3.4479_21.peg, 1284832.3.4594_16.peg, 1284832.3.564_21.peg, 1284832.3.582_21.peg, 1284832.3.718_21.peg, WP_002908598.1, HK50_RS12470, HK50_RS05905, WP_004151857.1, HK50_RS11335, WP_004151843.1, HK50_RS12525, 1284832.3.3836_6.peg, HK50_RS08225, WP_002895420.1, WP_002907558.1, HK50_RS22870, HK50_RS10865, HK50_RS12515, HK50_RS23935, HK50_RS25565, WP_002884583.1, WP_002891619.1, WP_002908801.1, HK50_RS19970, WP_002919126.1, WP_002888460.1, 1284832.3.471_3.peg, 1284832.3.890_1.peg, WP_004151587.1, HK50_RS05830